reductive TCA cycle II in an organism or community that the file does not name
Subsystem of miBC2022_Adlercreutzia_murintestinalis_DSM112345-draft (thh32/MiMiC2), a genome-scale metabolic model of an organism or community that the file does not name. It holds 10 reactions and 8 genes.

- Citrate <=> Isocitrate in the cytosol. citrate hydroxymutase (EC 4.2.1.3, 4.2.1.4), encoded by NODE_9_length_89187_cov_16.602491_2284_4914.
- Isocitrate <=> H2O + cis-Aconitate in the cytosol. isocitrate hydro-lyase (cis-aconitate-forming) (EC 4.2.1.3, 4.2.1.4), encoded by NODE_9_length_89187_cov_16.602491_2284_4914.
- Citrate <=> H2O + cis-Aconitate in the cytosol. citrate hydro-lyase (cis-aconitate-forming) (EC 4.2.1.3, 4.2.1.4), encoded by NODE_9_length_89187_cov_16.602491_2284_4914.
- D-threo-Isocitric acid <=> H2O + cis-Aconitate in the cytosol. isocitrate hydro-lyase (cis-aconitate-forming) (EC 4.2.1.3, 4.2.1.4), encoded by NODE_9_length_89187_cov_16.602491_2284_4914.
- D-erythro-Isocitric acid <=> H2O + cis-Aconitate in the cytosol. isocitrate hydro-lyase (cis-aconitate-forming) (EC 4.2.1.3, 4.2.1.4), encoded by NODE_9_length_89187_cov_16.602491_2284_4914.
- ATP + 2-Oxoglutarate + H2CO3 => H+ + ADP + Phosphate + Oxalosuccinate in the cytosol. rxn11735 (EC 6.4.1.7), encoded by NODE_3_length_125687_cov_15.087445_94361_96151 and NODE_3_length_125687_cov_15.087445_96237_97574.
- Citrate <=> D-threo-Isocitric acid in the cytosol. citrate hydroxymutase (EC 4.2.1.3, 4.2.1.4), encoded by NODE_9_length_89187_cov_16.602491_2284_4914.
- Citrate <=> D-erythro-Isocitric acid in the cytosol. citrate hydroxymutase (EC 4.2.1.3, 4.2.1.4), encoded by NODE_9_length_89187_cov_16.602491_2284_4914.
- CO2 + H+ + Acetyl-CoA + 2 Reducedferredoxin <=> Pyruvate + CoA + 2 Oxidizedferredoxin in the cytosol. pyruvate ferredoxin oxidoreductase (EC 1.2.7.1), encoded by NODE_14_length_62154_cov_15.317010_25279_28926 and NODE_20_length_40314_cov_16.397818_14415_13252 and NODE_20_length_40314_cov_16.397818_13219_12290.
- CoA + 2-Oxobutyrate + 2 Oxidizedferredoxin => CO2 + H+ + Propionyl-CoA + 2 Reducedferredoxin in the cytosol. 2-oxobutanoate:ferredoxin 2-oxidoreductase (CoA-propionylating) (EC 1.2.7.7), encoded by NODE_14_length_62154_cov_15.317010_25279_28926 and NODE_20_length_40314_cov_16.397818_13219_12290 and NODE_20_length_40314_cov_16.397818_14415_13252 and NODE_6_length_107690_cov_14.744919_26249_25206 and NODE_6_length_107690_cov_14.744919_25171_24446.

Genes: NODE_9_length_89187_cov_16.602491_2284_4914, NODE_14_length_62154_cov_15.317010_25279_28926, NODE_20_length_40314_cov_16.397818_14415_13252, NODE_20_length_40314_cov_16.397818_13219_12290, NODE_6_length_107690_cov_14.744919_26249_25206, NODE_6_length_107690_cov_14.744919_25171_24446, NODE_3_length_125687_cov_15.087445_94361_96151, NODE_3_length_125687_cov_15.087445_96237_97574